One subsystem of Path2Models BMID000000141707, a genome-scale metabolic model of Psychrobacter arcticus (strain DSM 17307 / 273-4): 2 reactions and 2 genes.
The model assigns no subsystems; reactions are grouped by the KEGG pathway of their KEGG reaction, so a group may be only a fragment of its pathway. Arrows are two-way because the pipeline did not curate directions.

1. Phosphonoacetate phosphonohydrolase, EC 3.11.1.2
   H2O + hydrogen phosphonatoacetate(2-) <=> H(+) + acetate + phosphate  (intracellular)
   Genes: Psyc_0160

2. acetyl-CoA:demethylphosphinothricin N-acetyltransferase, EC 2.3.1.-
   H(+) + CoA + N-acetyl demethylphosphinothricin <=> acetyl-CoA(4-) + demethyl-phosphinothricin  (intracellular)
   Genes: Psyc_1760

Subsystem: Phosphonate and phosphinate metabolism